One subsystem of draft (petemeng/metagenomics-best-practices), a genome-scale metabolic model of an organism or community that the file does not name: 20 reactions and 16 genes.
The model file names no subsystems; reactions are grouped by the subsystem or pathway that their identifiers have in BiGG, VMH, KEGG or MetaCyc, so a group may be only a fragment of its pathway.

1. 3-deoxy-D-arabino-heptulosonate 7-phosphate synthetase, EC 2.5.1.54
   D-Erythrose 4-phosphate + H2O + Phosphoenolpyruvate -> 2-Dehydro-3-deoxy-D-arabino-heptonate 7-phosphate + Phosphate  (cytosol)
   Genes: TRUNC_070__k141_30190_4

2. 3-dehydroquinate synthase, EC 4.2.3.4
   2-Dehydro-3-deoxy-D-arabino-heptonate 7-phosphate -> 3-Dehydroquinate + Phosphate  (cytosol)
   Genes: TRUNC_070__k141_51470_39

3. 3-dehydroquinate dehydratase, irreversible, EC 4.2.1.10
   3-Dehydroquinate -> 3-Dehydroshikimate + H2O  (cytosol)
   Genes: TRUNC_070__k141_21507_59 or TRUNC_070__k141_38121_7

4. Shikimate dehydrogenase, EC 1.1.1.25, 1.1.1.282
   3-Dehydroshikimate + H+ + Nicotinamide adenine dinucleotide phosphate - reduced <-> Nicotinamide adenine dinucleotide phosphate + Shikimate  (cytosol)

5. Shikimate kinase, EC 2.7.1.71
   ATP + Shikimate -> ADP + H+ + Shikimate 5-phosphate  (cytosol)
   Genes: TRUNC_070__k141_51470_38

6. 3-phosphoshikimate 1-carboxyvinyltransferase, EC 2.5.1.19
   Phosphoenolpyruvate + Shikimate 5-phosphate <-> 5-O-(1-Carboxyvinyl)-3-phosphoshikimate + Phosphate  (cytosol)
   Genes: TRUNC_070__k141_51470_22 or TRUNC_070__k141_55353_3

7. Chorismate synthase, EC 4.2.3.5
   5-O-(1-Carboxyvinyl)-3-phosphoshikimate -> Chorismate + Phosphate  (cytosol)

8. Anthranilate synthase, EC 4.1.3.27
   Chorismate + L-Glutamine -> Anthranilate + L-Glutamate + H+ + Pyruvate  (cytosol)
   Genes: TRUNC_070__k141_20443_52

9. Anthranilate phosphoribosyltransferase, EC 2.4.2.18
   Anthranilate + 5-Phospho-alpha-D-ribose 1-diphosphate -> Diphosphate + N-(5-Phospho-D-ribosyl)anthranilate  (cytosol)
   Genes: TRUNC_070__k141_20443_51

10. Phosphoribosylanthranilate isomerase (irreversible), EC 5.3.1.24
   N-(5-Phospho-D-ribosyl)anthranilate -> 1-(2-Carboxyphenylamino)-1-deoxy-D-ribulose 5-phosphate  (cytosol)

11. Indole-3-glycerol-phosphate synthase, EC 4.1.1.48
   1-(2-Carboxyphenylamino)-1-deoxy-D-ribulose 5-phosphate + H+ -> C'-(3-Indolyl)-glycerol 3-phosphate + CO2 + H2O  (cytosol)
   Genes: TRUNC_070__k141_20443_50

12. Tryptophan synthase (indoleglycerol phosphate), EC 4.2.1.20
   C'-(3-Indolyl)-glycerol 3-phosphate + L-Serine -> Glyceraldehyde 3-phosphate + H2O + L-Tryptophan  (cytosol)
   Genes: TRUNC_070__k141_21507_16 or TRUNC_070__k141_21507_17

13. Tryptophan synthase (indoleglycerol phosphate), EC 4.1.2.8, 4.2.1.20
   C'-(3-Indolyl)-glycerol 3-phosphate -> Glyceraldehyde 3-phosphate + Indole  (cytosol)
   Genes: TRUNC_070__k141_21507_16 or TRUNC_070__k141_21507_17

14. Tryptophan synthase (indole), EC 4.2.1.122, 4.2.1.20
   Indole + L-Serine -> H2O + L-Tryptophan  (cytosol)
   Genes: TRUNC_070__k141_21507_17

15. Phenylalanine transaminase, EC 2.6.1.1, 2.6.1.5, 2.6.1.57, 2.6.1.9
   2-Oxoglutarate + L-Phenylalanine <-> L-Glutamate + Phenylpyruvate  (cytosol)
   Genes: TRUNC_070__k141_21507_63 or TRUNC_070__k141_49171_5 or TRUNC_070__k141_55353_4

16. Tyrosine transaminase, EC 2.6.1.1, 2.6.1.5, 2.6.1.57, 2.6.1.9
   2-Oxoglutarate + L-Tyrosine <-> 3-(4-Hydroxyphenyl)pyruvate + L-Glutamate  (cytosol)
   Genes: TRUNC_070__k141_21507_63 or TRUNC_070__k141_49171_5 or TRUNC_070__k141_55353_4

17. Tyrosine transaminase  irreversible, EC 2.6.1.1, 2.6.1.5, 2.6.1.57, 2.6.1.9
   3-(4-Hydroxyphenyl)pyruvate + L-Glutamate -> 2-Oxoglutarate + L-Tyrosine  (cytosol)
   Genes: TRUNC_070__k141_49171_5

18. Chorismate mutase, EC 5.4.99.5
   Chorismate -> Prephenate  (cytosol)
   Genes: TRUNC_070__k141_55353_5

19. Prephenate dehydrogenase, EC 1.3.1.12
   Nicotinamide adenine dinucleotide + Prephenate -> 3-(4-Hydroxyphenyl)pyruvate + CO2 + Nicotinamide adenine dinucleotide - reduced  (cytosol)
   Genes: TRUNC_070__k141_55353_3

20. Prephenate dehydratase, EC 4.2.1.51, 4.2.1.91
   H+ + Prephenate -> CO2 + H2O + Phenylpyruvate  (cytosol)
   Genes: TRUNC_070__k141_55353_5

Subsystem: Tyrosine, Tryptophan, and Phenylalanine Metabolism